Cardiolipin Biosynthesis CL(16:0/18:1(9Z)/16:1(9Z)/20:3(11Z,14Z,17Z)) (SMP0280548)

Organism: Mus musculus
Category: Metabolite Pathway / Metabolic

Description
Cardiolipin (CL) is an important component of the inner mitochondrial membrane where it constitutes about 20% of the total lipid composition. It is essential for the optimal function of numerous enzymes that are involved in mitochondrial energy metabolism (Wikipedia). Cardiolipin biosynthesis occurs mainly in the mitochondria, but there also exists an alternative synthesis route for CDP-diacylglycerol that takes place in the endoplasmic reticulum. This second route may supplement this pathway. All membrane-localized enzymes are coloured dark green in the image. First, dihydroxyacetone phosphate (or glycerone phosphate) from glycolysis is used by the cytosolic enzyme glycerol-3-phosphate dehydrogenase [NAD(+)] to synthesize sn-glycerol 3-phosphate. Second, the mitochondrial outer membrane enzyme glycerol-3-phosphate acyltransferase esterifies an acyl-group to the sn-1 position of sn-glycerol 3-phosphate to form 1-acyl-sn-glycerol 3-phosphate (lysophosphatidic acid or LPA). Third, the enzyme 1-acyl-sn-glycerol-3-phosphate acyltransferase converts LPA into phosphatidic acid (PA or 1,2-diacyl-sn-glycerol 3-phosphate) by esterifying an acyl-group to the sn-2 position of the glycerol backbone. PA is then transferred to the inner mitochondrial membrane to continue cardiolipin synthesis. Fourth, magnesium-dependent phosphatidate cytidylyltransferase catalyzes the conversion of PA into CDP-diacylglycerol. Fifth, CDP-diacylglycerol--glycerol-3-phosphate 3-phosphatidyltransferase synthesizes phosphatidylglycerophosphate (PGP). Sixth, phosphatidylglycerophosphatase and protein-tyrosine phosphatase dephosphorylates PGP to form phosphatidylglycerol (PG). Last, cardiolipin synthase catalyzes the synthesis of cardiolipin by transferring a phosphatidyl group from a second CDP-diacylglycerol to PG. It requires a divalent metal cation cofactor.

Reactions among these elements
1. Dihydroxyacetone phosphate + NADH => Glycerol 3-phosphate + NAD; catalyst: Glycerol-3-phosphate dehydrogenase [NAD(+)], cytoplasmic (Gpd1)
2. LysoPA(16:0/0:0) + Oleoyl-CoA => PA(16:0/18:1(9Z)) + Coenzyme A; catalyst: 1-Acyl-sn-glycerol-3-phosphate acyltransferase epsilon (Agpat5)
3. Cytidine triphosphate + PA(16:0/18:1(9Z)) => Pyrophosphate + CDP-DG(16:0/18:1(9Z)); catalyst: Phosphatidate cytidylyltransferase 2 (Cds2)
4. CDP-DG(16:0/18:1(9Z)) + Glycerol 3-phosphate => PGP(16:0/18:1(9Z)) + Cytidine monophosphate; catalyst: CDP-diacylglycerol--glycerol-3-phosphate 3-phosphatidyltransferase, mitochondrial (Pgs1)

Proteins
Glycerol-3-phosphate dehydrogenase [NAD(+)], cytoplasmic (Gpd1, P13707); Glycerol-3-phosphate dehydrogenase [NAD(+)], cytoplasmic (Gpd1, Q5DTS5); 1-Acyl-sn-glycerol-3-phosphate acyltransferase epsilon (Agpat5, Q9D1E8); 1-acyl-sn-glycerol-3-phosphate acyltransferase epsilon (Agpat5, Q8CGN6); Phosphatidate cytidylyltransferase 2 (Cds2, Q99L43); Phosphatidate cytidylyltransferase 2 (Cds2, Q6NSU1); CDP-diacylglycerol--glycerol-3-phosphate 3-phosphatidyltransferase, mitochondrial (Pgs1, Q8BHF7); CDP-diacylglycerol--glycerol-3-phosphate 3-phosphatidyltransferase, mitochondrial (Pgs1, Q8R4R7); Phosphatidylglycerophosphatase and protein-tyrosine phosphatase 1 (Ptpmt1, Q66GT5); Phosphatidylglycerophosphatase and protein-tyrosine phosphatase 1 (Ptpmt1, Q9D622); Glycerol-3-phosphate acyltransferase; Cardiolipin synthase

Genes in the diagram
Gpam, Crls1

Metabolites
CDP-DG(16:0/18:1(9Z)); Coenzyme A; Cytidine monophosphate; Cytidine triphosphate; Dihydroxyacetone phosphate; Glycerol 3-phosphate; Hydrogen Ion; LysoPA(16:0/0:0); NAD; NADH; Oleoyl-CoA; PA(16:0/18:1(9Z)); PG(16:0/16:0); PGP(16:0/18:1(9Z)); Phosphate; Pyrophosphate; Water

References
PMID 3027100, PMID 3755721, PMID 3015943, PMID 1721057, PMID 16682971, PMID 16141072